AGORA2 Pseudomonas fluorescens Q8r1 96: genome-scale metabolic model of Pseudomonas fluorescens Q8r1 96 (version 2.01)
AGORA2 reconstructs the metabolism of human-associated microbes: drafts from KBase/ModelSEED refined with the DEMETER pipeline (Heinken et al. 2023, PMID 36658342).

The model has 1816 reactions, 1528 metabolites and 1133 genes. Metabolites by compartment: cytoplasm 1180, extracellular 174, periplasm 174.
Reactions are grouped by the subsystem they have in other AGORA2 strains.

Subsystems (reactions, genes):
- Transport, periplasmatic: 377, 0
- Exchange/demand reaction: 190, 106
- Glycerophospholipid metabolism: 181, 29
- Fatty acid synthesis: 126, 34
- Nucleotide interconversion: 64, 36
- Valine, leucine, and isoleucine metabolism: 51, 45
- Cell wall biosynthesis: 36, 24
- Arginine and proline metabolism: 35, 53
- Vitamin B12 metabolism: 33, 34
- Lipopolysaccharide biosynthesis: 30, 18
- Glycolysis/gluconeogenesis: 27, 53
- Methionine and cysteine metabolism: 25, 26
- Pentose phosphate pathway: 25, 23
- Glycine, serine, alanine, and threonine metabolism: 24, 58
- Citric acid cycle: 23, 27
- Folate metabolism: 23, 27
- Respiration: 22, 21
- Ubiquinone and other terpenoid-quinone biosynthesis: 21, 10
- Glyoxylate and dicarboxylate metabolism: 21, 32
- Lysine metabolism: 19, 20
- Phenylalanine metabolism: 19, 39
- Histidine metabolism: 19, 35
- Peptide metabolism: 18, 3
- NAD metabolism: 17, 21
- Pyrimidine catabolism: 16, 10
- Biotin metabolism: 15, 8
- Pyruvate metabolism: 15, 38
- Purine catabolism: 14, 15
- Vitamin B2 metabolism: 14, 16
- Terpenoid backbone biosynthesis: 14, 8
- Vitamin B6 metabolism: 13, 25
- Thiamine metabolism: 13, 16
- Fructose and mannose metabolism: 13, 15
- Tyrosine metabolism: 12, 29
- Drug metabolism: 12, 5
- CoA synthesis: 12, 11
- Purine synthesis: 12, 12
- Benzoate degradation: 11, 18
- Butanoate metabolism: 11, 17
- Glutamate metabolism: 11, 20
- Starch and sucrose metabolism: 11, 7
- Pentose and glucuronate interconversions: 10, 10
- Tryptophan metabolism: 10, 21
- Aminosugar metabolism: 10, 15
- Alanine and aspartate metabolism: 10, 27
- Inositol phosphate metabolism: 9, 10
- Fatty acid oxidation: 9, 13
- Pyrimidine synthesis: 9, 19
- Heme synthesis: 9, 9
- Nitrogen metabolism: 9, 5
- Ascorbate and aldarate metabolism: 8, 6
- Glutathione metabolism: 8, 10
- Sulfur metabolism: 8, 15
- Propanoate metabolism: 7, 17
- Urea cycle: 7, 12
- Galactose metabolism: 7, 9
- Beta-alanine metabolism: 5, 19
- Unassigned: 5, 6
- Nucleotide salvage pathway: 4, 4
- Cholesterol metabolism: 3, 2
- Others: 3, 6
- ROS detoxification: 3, 12
- Transport, extracellular: 2, 2
- Nucleotide sugar metabolism: 2, 3
- tRNA Charging: 2, 2
- Tetrahydrobiopterin metabolism: 2, 4
- Reactions with no subsystem: 2, 1
- Carbon fixation pathways in prokaryotes: 1, 3
- Aminobenzoate degradation: 1, 3
- Miscellaneous: 1, 2
- Biosynthesis of siderophore group nonribosomal peptides: 1, 5
- Aminophosphonate metabolism: 1, 1
- Oxidative phosphorylation: 1, 1
- Lipoate metabolism: 1, 1
- Selenoamino acid metabolism: 1, 1